Pathway: Metabolic pathways - Mycobacterium avium subsp. paratuberculosis K-10 (part 9 of 9)
KEGG pathway mpa01100
Organism: Mycobacterium avium subsp. paratuberculosis K-10 (Prokaryotes > Bacteria > Actinomycetota > Mycobacterium)
Projected from a reference pathway through KEGG orthologs, so not all of it need apply to this organism.

Further reactions
* Ethanol <=> Acetaldehyde. Ethanol + NADP+ <=> Acetaldehyde + NADPH + H+ (R00746, EC 1.1.1.2). Catalysed by alcohol dehydrogenase (NADP+): adhC (MAP_3093).
* Ethanol <=> Acetaldehyde. Ethanol + NAD+ <=> Acetaldehyde + NADH + H+ (R00754, EC 1.1.1.1). Catalysed by alcohol dehydrogenase: adhA, adhE; S-(hydroxymethyl)glutathione dehydrogenase / alcohol dehydrogenase: adhB; alcohol dehydrogenase, propanol-preferring: adhA.
* Mannitol <=> D-Fructose. Mannitol + NAD+ <=> D-Fructose + NADH + H+ (R00868, EC 1.1.1.67). Catalysed by mannitol 2-dehydrogenase: MAP_0877c, MAP_0879c, MAP_3809c.
* D-Sorbitol <=> D-Fructose. D-Sorbitol + NAD+ <=> D-Fructose + NADH + H+ (R00875, EC 1.1.1.14). Catalysed by L-iditol 2-dehydrogenase: MAP_3591.
* Dolichyl phosphate D-mannose <=> GDP-mannose + Dolichyl phosphate. GDP-mannose + Dolichyl phosphate <=> GDP + Dolichyl phosphate D-mannose (R01009, EC 2.4.1.83). Catalysed by dolichol-phosphate mannosyltransferase: MAP_1799c.
* D-Ribose <=> D-Ribose 5-phosphate. ATP + D-Ribose <=> ADP + D-Ribose 5-phosphate (R01051, EC 2.7.1.15). Catalysed by ribokinase: MAP_0299c, rbsK (MAP_2251).
* Butanal <=> Butanoyl-CoA. Butanal + CoA + NAD+ <=> Butanoyl-CoA + NADH + H+ (R01172, EC 1.2.1.10). Catalysed by acetaldehyde dehydrogenase: MAP_0532.
* O-Acetyl-L-homoserine <=> L-Homocysteine. O-Acetyl-L-homoserine + Hydrogen sulfide <=> L-Homocysteine + Acetate (R01287, EC 2.5.1.49). Catalysed by O-acetylhomoserine (thiol)-lyase: metC.
* Cob(I)alamin <=> Cobamide coenzyme. ATP + Cob(I)alamin <=> Triphosphate + Cobamide coenzyme (R01492, EC 2.5.1.17). Catalysed by cob(I)alamin adenosyltransferase: MAP_2448; cob(I)alamin adenosyltransferase: cobA.
* Pyridoxal <=> Pyridoxine. Pyridoxine + NADP+ <=> Pyridoxal + NADPH + H+ (R01708, EC 1.1.1.65). Catalysed by pyridoxine 4-dehydrogenase: MAP_2720c, MAP_4046c.
* Pyridoxal <=> Pyridoxamine. Pyridoxamine + H2O + Oxygen <=> Pyridoxal + Ammonia + Hydrogen peroxide (R01710, EC 1.4.3.5). Catalysed by pyridoxamine 5'-phosphate oxidase: pdxH.
* Pyridoxal <=> Pyridoxine. Pyridoxine + Oxygen <=> Pyridoxal + Hydrogen peroxide (R01711, EC 1.4.3.5). Catalysed by pyridoxamine 5'-phosphate oxidase: pdxH.
* (R)-S-Lactoylglutathione <=> (R)-Lactate. (R)-S-Lactoylglutathione + H2O <=> Glutathione + (R)-Lactate (R01736, EC 3.1.2.6). Catalysed by hydroxyacylglutathione hydrolase: MAP_1051.
* O-Acetyl-L-homoserine <=> L-Homoserine. Acetyl-CoA + L-Homoserine <=> CoA + O-Acetyl-L-homoserine (R01776, EC 2.3.1.31). Catalysed by homoserine O-acetyltransferase/O-succinyltransferase: metA.
* O-Acetyl-L-homoserine <=> L-Homocysteine. O-Acetyl-L-homoserine + Thiosulfate + Thioredoxin + H+ <=> L-Homocysteine + Sulfite + Thioredoxin disulfide + Acetate (R02026). Catalysed by cystathionine gamma-synthase: metB; O-acetylhomoserine (thiol)-lyase: metC.
* Imidazole-4-acetaldehyde <=> Imidazole-4-acetate. Imidazole-4-acetaldehyde + NAD+ + H2O <=> Imidazole-4-acetate + NADH + H+ (R04065, EC 1.2.1.3). Catalysed by aldehyde dehydrogenase (NAD+): aldA, MAP_1658, MAP_2338, MAP_2583c, MAP_2648c, MAP_3513, MAP_3566, MAP_3662c.
* N-Methylhistamine <=> Methylimidazole acetaldehyde. N-Methylhistamine + H2O + Oxygen <=> Methylimidazole acetaldehyde + Ammonia + Hydrogen peroxide (R04674, EC 1.4.3.4). Catalysed by monoamine oxidase: MAP_3228.
* Nicotinamide-beta-riboside <=> Nicotinamide. Nicotinamide-beta-riboside + Orthophosphate <=> Nicotinamide + alpha-D-Ribose 1-phosphate (R02294, EC 2.4.2.1). Catalysed by purine-nucleoside phosphorylase: deoD.
* Nicotinamide D-ribonucleotide <=> NAD+. NAD+ + H2O <=> AMP + Nicotinamide D-ribonucleotide (R00103, EC 3.6.1.22, 3.6.1.9). Catalysed by NAD+ diphosphatase: MAP_3299c; nucleoside triphosphate diphosphatase: MAP_0988.
* Nicotinamide D-ribonucleotide <=> NAD+. ATP + Nicotinamide D-ribonucleotide <=> Diphosphate + NAD+ (R00137, EC 2.7.7.18). Catalysed by nicotinate-nucleotide adenylyltransferase: MAP_2244c.
* Deoxycytidine <=> Deoxyuridine. Deoxycytidine + H2O <=> Deoxyuridine + Ammonia (R02485, EC 3.5.4.5). Catalysed by cytidine deaminase: cdd.
* Deoxyuridine <=> Uracil. Deoxyuridine + Orthophosphate <=> Uracil + 2-Deoxy-D-ribose 1-phosphate (R02484, EC 2.4.2.4, 2.4.2.1). Catalysed by thymidine phosphorylase: deoA; purine-nucleoside phosphorylase: deoD.
* (R)-S-Lactoylglutathione <=> Methylglyoxal. (R)-S-Lactoylglutathione <=> Glutathione + Methylglyoxal (R02530, EC 4.4.1.5). Catalysed by lactoylglutathione lyase: MAP_2029c, MAP_3678.
* beta-D-Fructose 6-phosphate <=> alpha-D-Glucose 6-phosphate. alpha-D-Glucose 6-phosphate <=> beta-D-Fructose 6-phosphate (R02740, EC 5.3.1.9). Catalysed by glucose-6-phosphate isomerase: pgi.
* 2-Deoxy-D-ribose 5-phosphate <=> D-Glyceraldehyde 3-phosphate. 2-Deoxy-D-ribose 5-phosphate <=> D-Glyceraldehyde 3-phosphate + Acetaldehyde (R01066, EC 4.1.2.4). Catalysed by deoxyribose-phosphate aldolase: deoC (MAP_3971).
* 2-Deoxy-D-ribose 5-phosphate <=> Deoxyribose. 2-Deoxy-D-ribose 5-phosphate + ADP <=> Deoxyribose + ATP (R02750, EC 2.7.1.15). Catalysed by ribokinase: MAP_0299c, rbsK.
* 3-Oxoacyl-[acyl-carrier protein] <=> (3R)-3-Hydroxyacyl-[acyl-carrier protein]. (3R)-3-Hydroxyacyl-[acyl-carrier protein] + NADP+ <=> 3-Oxoacyl-[acyl-carrier protein] + NADPH + H+ (R02767, EC 1.1.1.100). Catalysed by 3-oxoacyl-[acyl-carrier protein] reductase: MAP_0508, MAP_0709, MAP_1377, MAP_1442, MAP_1475, MAP_1707, MAP_2393c, fabG2, MAP_3328c, fabG4, MAP_4293.
* UDP-N-acetylmuramoyl-L-alanine <=> UDP-N-acetylmuramoyl-L-alanyl-D-glutamate. ATP + UDP-N-acetylmuramoyl-L-alanine + D-Glutamate <=> ADP + Orthophosphate + UDP-N-acetylmuramoyl-L-alanyl-D-glutamate (R02783, EC 6.3.2.9). Catalysed by UDP-N-acetylmuramoylalanine--D-glutamate ligase: murD (MAP_1899c).
* UDP-N-acetylmuramoyl-L-alanyl-gamma-D-glutamyl-L-lysine <=> UDPMurNAc(oyl-L-Ala-D-gamma-Glu-L-Lys-D-Ala-D-Ala). ATP + UDP-N-acetylmuramoyl-L-alanyl-gamma-D-glutamyl-L-lysine + D-Alanyl-D-alanine <=> ADP + Orthophosphate + UDPMurNAc(oyl-L-Ala-D-gamma-Glu-L-Lys-D-Ala-D-Ala) (R04573, EC 6.3.2.10). Catalysed by UDP-N-acetylmuramoyl-tripeptide--D-alanyl-D-alanine ligase: murF.
* UDPMurNAc(oyl-L-Ala-D-gamma-Glu-L-Lys-D-Ala-D-Ala) <=> MurAc(oyl-L-Ala-D-gamma-Glu-L-Lys-D-Ala-D-Ala)-diphospho-undecaprenol. UDPMurNAc(oyl-L-Ala-D-gamma-Glu-L-Lys-D-Ala-D-Ala) + di-trans,poly-cis-Undecaprenyl phosphate <=> UMP + MurAc(oyl-L-Ala-D-gamma-Glu-L-Lys-D-Ala-D-Ala)-diphospho-undecaprenol (R05629, EC 2.7.8.13). Catalysed by phospho-N-acetylmuramoyl-pentapeptide-transferase: murX.
* MurAc(oyl-L-Ala-D-gamma-Glu-L-Lys-D-Ala-D-Ala)-diphospho-undecaprenol <=> Undecaprenyl-diphospho-N-acetylmuramoyl-(N-acetylglucosamine)-L-alanyl-gamma-D-glutamyl-L-lysyl-D-alanyl-D-alanine. MurAc(oyl-L-Ala-D-gamma-Glu-L-Lys-D-Ala-D-Ala)-diphospho-undecaprenol + UDP-N-acetyl-alpha-D-glucosamine <=> Undecaprenyl-diphospho-N-acetylmuramoyl-(N-acetylglucosamine)-L-alanyl-gamma-D-glutamyl-L-lysyl-D-alanyl-D-alanine + UDP (R05662, EC 2.4.1.227). Catalysed by UDP-N-acetylglucosamine--N-acetylmuramyl-(pentapeptide) pyrophosphoryl-undecaprenol N-acetylglucosamine transferase: murG.
* Undecaprenyl-diphospho-N-acetylmuramoyl-(N-acetylglucosamine)-L-alanyl-gamma-D-glutamyl-L-lysyl-D-alanyl-D-alanine <=> Undecaprenyl-diphospho-N-acetylmuramoyl-(N-acetylglucosamine)-L-alanyl-D-isoglutaminyl-L-lysyl-D-alanyl-D-alanine. ATP + Undecaprenyl-diphospho-N-acetylmuramoyl-(N-acetylglucosamine)-L-alanyl-gamma-D-glutamyl-L-lysyl-D-alanyl-D-alanine + Ammonia <=> ADP + Orthophosphate + Undecaprenyl-diphospho-N-acetylmuramoyl-(N-acetylglucosamine)-L-alanyl-D-isoglutaminyl-L-lysyl-D-alanyl-D-alanine (R05030, EC 6.3.5.13). Catalysed by lipid II isoglutaminyl synthase (glutamine-hydrolysing): cobQ2 (MAP_0315).
* XTP <=> Xanthosine 5'-phosphate. XTP + H2O <=> Xanthosine 5'-phosphate + Diphosphate (R02720, EC 3.6.1.66). Catalysed by XTP/dITP diphosphohydrolase: MAP_2420c.
* 5-Hydroxyindoleacetaldehyde <=> Serotonin. Serotonin + H2O + Oxygen <=> 5-Hydroxyindoleacetaldehyde + Ammonia + Hydrogen peroxide (R02908, EC 1.4.3.4). Catalysed by monoamine oxidase: MAP_3228.
* Pantetheine <=> Pantetheine 4'-phosphate. ATP + Pantetheine <=> ADP + Pantetheine 4'-phosphate (R02971, EC 2.7.1.33). Catalysed by type I pantothenate kinase: coaA; type III pantothenate kinase: MAP_0458.
* UDP-N-acetylmuramoyl-L-alanine <=> UDP-N-acetylmuramate. ATP + UDP-N-acetylmuramate + L-Alanine <=> ADP + Orthophosphate + UDP-N-acetylmuramoyl-L-alanine (R03193, EC 6.3.2.8). Catalysed by UDP-N-acetylmuramate--alanine ligase: murC (MAP_1896c).
* O-Acetyl-L-homoserine <=> L-Cystathionine. O-Acetyl-L-homoserine + L-Cysteine <=> L-Cystathionine + Acetate (R03217, EC 2.5.1.48). Catalysed by cystathionine gamma-synthase: metB.
* 4-Trimethylammoniobutanal <=> 4-Trimethylammoniobutanoate. 4-Trimethylammoniobutanal + NAD+ + H2O <=> 4-Trimethylammoniobutanoate + NADH + H+ (R03283, EC 1.2.1.3). Catalysed by aldehyde dehydrogenase (NAD+): aldA, MAP_1658, MAP_2338, MAP_2583c, MAP_2648c, MAP_3513, MAP_3566, MAP_3662c.
* 2-Carboxy-2,5-dihydro-5-oxofuran-2-acetate <=> 3-Carboxy-cis,cis-muconate (R03307, EC 5.5.1.2). Catalysed by 3-carboxy-cis,cis-muconate cycloisomerase: pcaB (MAP_2729c).
* 3-Carboxy-cis,cis-muconate <=> 3,4-Dihydroxybenzoate. 3,4-Dihydroxybenzoate + Oxygen <=> 3-Carboxy-cis,cis-muconate (R01631, EC 1.13.11.3). Catalysed by protocatechuate 3,4-dioxygenase, alpha subunit: pcaG (MAP_2730c); protocatechuate 3,4-dioxygenase, beta subunit: pcaH (MAP_2731c).
* 3-(2,3-Dihydroxyphenyl)propanoate <=> 2-Hydroxy-6-oxonona-2,4-diene-1,9-dioate. 3-(2,3-Dihydroxyphenyl)propanoate + Oxygen <=> 2-Hydroxy-6-oxonona-2,4-diene-1,9-dioate (R04376, EC 1.13.11.16). Catalysed by 2,3-dihydroxyphenylpropionate 1,2-dioxygenase: mhpB.
* 2-Carboxy-2,5-dihydro-5-oxofuran-2-acetate <=> 2-Oxo-2,3-dihydrofuran-5-acetate. 2-Carboxy-2,5-dihydro-5-oxofuran-2-acetate <=> 2-Oxo-2,3-dihydrofuran-5-acetate + CO2 (R03470, EC 4.1.1.44). Catalysed by 4-carboxymuconolactone decarboxylase: MAP_0605, MAP_0745c, MAP_2025c, MAP_2781, MAP_3134c.
* Cyanate <=> Carbamate. Cyanate + H+ + HCO3- <=> CO2 + Carbamate (R03546, EC 4.2.1.104). Catalysed by cyanate lyase: MAP_4098.
* Carbamate <=> Carbamoyl phosphate. ATP + Carbamate <=> ADP + Carbamoyl phosphate (R01395, EC 6.3.5.5). Catalysed by carbamoyl-phosphate synthase large subunit: carB; carbamoyl-phosphate synthase small subunit: carA.
* D-Allose 6-phosphate <=> D-Allulose 6-phosphate (R09030, EC 5.3.1.6). Catalysed by ribose 5-phosphate isomerase B: rpi.
* L-Selenocysteine <=> L-Alanine + Hydrogen selenide. L-Selenocysteine + Reduced acceptor <=> Hydrogen selenide + L-Alanine + Acceptor (R03599, EC 4.4.1.16). Catalysed by cysteine desulfurase / selenocysteine lyase: MAP_1190, MAP_2120c.
* Hydrogen selenide <=> Selenophosphoric acid. ATP + Hydrogen selenide + H2O <=> AMP + Selenophosphoric acid + Orthophosphate (R03595, EC 2.7.9.3). Catalysed by selenide, water dikinase: selD (MAP_0366).
* Selenophosphoric acid <=> L-Selenocysteinyl-tRNA(Sec). L-Seryl-tRNA(Sec) + Selenophosphoric acid <=> L-Selenocysteinyl-tRNA(Sec) + Orthophosphate (R08219, EC 2.9.1.1). Catalysed by L-seryl-tRNA(Ser) seleniumtransferase: MAP_0365c.
* Aminoacetone <=> Methylglyoxal. Aminoacetone + H2O + Oxygen <=> Methylglyoxal + Ammonia + Hydrogen peroxide (R02529, EC 1.4.3.4). Catalysed by monoamine oxidase: MAP_3228.
* Phylloquinone <=> Phylloquinol. Phylloquinone + NADH + H+ <=> Phylloquinol + NAD+ (R03816, EC 1.6.5.2). Catalysed by NAD(P)H dehydrogenase (quinone): MAP_3035.
* Glutaminyl-tRNA <=> L-Glutamyl-tRNA(Gln). Glutaminyl-tRNA + L-Glutamate + Orthophosphate + ADP <=> L-Glutamyl-tRNA(Gln) + L-Glutamine + ATP + H2O (R03905, EC 6.3.5.7). Catalysed by aspartyl-tRNA(Asn)/glutamyl-tRNA(Gln) amidotransferase subunit A: gatA (MAP_3045c); aspartyl-tRNA(Asn)/glutamyl-tRNA(Gln) amidotransferase subunit B: gatB (MAP_3042c); aspartyl-tRNA(Asn)/glutamyl-tRNA(Gln) amidotransferase subunit C: gatC (MAP_3046c).
* 3-Hydroxyisovaleryl-CoA <=> 3-Methylcrotonyl-CoA. 3-Hydroxyisovaleryl-CoA <=> 3-Methylcrotonyl-CoA + H2O (R04137, EC 4.2.1.17). Catalysed by enoyl-CoA hydratase: echA8, echA12, echA14, echA17; 3-hydroxyacyl-CoA dehydrogenase / enoyl-CoA hydratase / 3-hydroxybutyryl-CoA epimerase: fadB.
* (2S,3S)-3-Hydroxy-2-methylbutanoyl-CoA <=> 2-Methylacetoacetyl-CoA. (2S,3S)-3-Hydroxy-2-methylbutanoyl-CoA + NAD+ <=> 2-Methylacetoacetyl-CoA + NADH + H+ (R04203, EC 1.1.1.35). Catalysed by 3-hydroxyacyl-CoA dehydrogenase / enoyl-CoA hydratase / 3-hydroxybutyryl-CoA epimerase: fadB.
* (2S,3S)-3-Hydroxy-2-methylbutanoyl-CoA <=> 2-Methylbut-2-enoyl-CoA. (2S,3S)-3-Hydroxy-2-methylbutanoyl-CoA <=> 2-Methylbut-2-enoyl-CoA + H2O (R04204, EC 4.2.1.17). Catalysed by enoyl-CoA hydratase: echA8, echA12, echA14, echA17; 3-hydroxyacyl-CoA dehydrogenase / enoyl-CoA hydratase / 3-hydroxybutyryl-CoA epimerase: fadB.
* 2-Methylbut-2-enoyl-CoA <=> (S)-2-Methylbutanoyl-CoA. (S)-2-Methylbutanoyl-CoA + Acceptor <=> 2-Methylbut-2-enoyl-CoA + Reduced acceptor (R03172, EC 1.3.8.5, 1.3.8.7). Catalysed by acyl-CoA dehydrogenase: fadE25, fadE1, fadE12, fadE13, fadE20, fadE23, fadE2, fadE4; short-chain 2-methylacyl-CoA dehydrogenase: fadE19.
* Cortolone <=> Tetrahydrocortisone. Cortolone + NAD+ <=> Tetrahydrocortisone + NADH + H+ (R04831, EC 1.1.1.53). Catalysed by 3alpha(or 20beta)-hydroxysteroid dehydrogenase: fabG3 (MAP_1739c), fabG3 (MAP_3577).
* Cortol <=> Urocortisol. Cortol + NAD+ <=> Urocortisol + NADH + H+ (R04834, EC 1.1.1.53). Catalysed by 3alpha(or 20beta)-hydroxysteroid dehydrogenase: fabG3.
* Pregnanediol <=> Pregnanolone. Pregnanediol + NAD+ <=> Pregnanolone + NADH + H+ (R04847, EC 1.1.1.53). Catalysed by 3alpha(or 20beta)-hydroxysteroid dehydrogenase: fabG3.
* 3-(3-Hydroxyphenyl)propanoic acid <=> 3-(2,3-Dihydroxyphenyl)propanoate. 3-(3-Hydroxyphenyl)propanoic acid + Oxygen + NADH + H+ <=> 3-(2,3-Dihydroxyphenyl)propanoate + H2O + NAD+ (R06786, EC 1.14.13.127). Catalysed by 3-(3-hydroxy-phenyl)propionate hydroxylase: MAP_0694.
* Phenylpropanoate <=> cis-3-(Carboxy-ethyl)-3,5-cyclo-hexadiene-1,2-diol. Phenylpropanoate + Oxygen + NADH + H+ <=> cis-3-(Carboxy-ethyl)-3,5-cyclo-hexadiene-1,2-diol + NAD+ (R06782, EC 1.14.12.19). Catalysed by 3-phenylpropionate/trans-cinnamate dioxygenase ferredoxin reductase component: MAP_1579c.
* 5-Hydroxyindoleacetaldehyde <=> 5-Hydroxyindoleacetate. 5-Hydroxyindoleacetaldehyde + NAD+ + H2O <=> 5-Hydroxyindoleacetate + H+ + NADH (R04903, EC 1.2.1.3). Catalysed by aldehyde dehydrogenase (NAD+): aldA, MAP_1658, MAP_2338, MAP_2583c, MAP_2648c, MAP_3513, MAP_3566, MAP_3662c.
* 5-Hydroxykynurenamine <=> 4,6-Dihydroxyquinoline. 5-Hydroxykynurenamine + H2O + Oxygen <=> 4,6-Dihydroxyquinoline + Ammonia + Hydrogen peroxide + H2O (R04908, EC 1.4.3.4). Catalysed by monoamine oxidase: MAP_3228.
* Se-Methyl-L-selenocysteine <=> Methaneselenol. Se-Methyl-L-selenocysteine + H2O <=> Pyruvate + Ammonia + Methaneselenol (R09366, EC 4.4.1.1). Catalysed by cystathionine gamma-lyase: MAP_3053c.
* L-Selenocysteine <=> L-Selenocystathionine. O-Phosphorylhomoserine + L-Selenocysteine <=> L-Selenocystathionine + Orthophosphate (R04944, EC 2.5.1.48). Catalysed by cystathionine gamma-synthase: metB.
* L-Selenocystathionine <=> Selenohomocysteine. L-Selenocystathionine + H2O <=> Selenohomocysteine + Ammonia + Pyruvate (R04941, EC 4.4.1.13). Catalysed by cysteine-S-conjugate beta-lyase: MAP_2055.
* Selenohomocysteine <=> L-Selenomethionine. Selenohomocysteine + 5-Methyltetrahydropteroyltri-L-glutamate <=> L-Selenomethionine + Tetrahydropteroyltri-L-glutamate (R09365, EC 2.1.1.13, 2.1.1.14). Catalysed by 5-methyltetrahydrofolate--homocysteine methyltransferase: metH; 5-methyltetrahydropteroyltriglutamate--homocysteine methyltransferase: metE.
* L-Selenomethionine <=> Methaneselenol. L-Selenomethionine + H2O <=> Methaneselenol + Ammonia + 2-Oxobutanoate (R04770, EC 4.4.1.1). Catalysed by cystathionine gamma-lyase: MAP_3053c.
* L-Selenomethionine <=> Selenomethionyl-tRNA(Met). ATP + L-Selenomethionine + tRNA(Met) <=> AMP + Diphosphate + Selenomethionyl-tRNA(Met) (R04773, EC 6.1.1.10). Catalysed by methionyl-tRNA synthetase: metS (MAP_0972c).
* L-Selenocysteine <=> L-Selenocystathionine. O-Succinyl-L-homoserine + L-Selenocysteine <=> L-Selenocystathionine + Succinate (R04946, EC 2.5.1.48). Catalysed by cystathionine gamma-synthase: metB.
* trans-3-Chloroacrylic acid <=> trans-3-Chloroallyl aldehyde. trans-3-Chloroallyl aldehyde + H2O <=> trans-3-Chloroacrylic acid + 2 H+ (R05237, EC 1.2.1.3). Catalysed by aldehyde dehydrogenase (NAD+): aldA, MAP_1658, MAP_2338, MAP_2583c, MAP_2648c, MAP_3513, MAP_3566, MAP_3662c.
* trans-3-Chloroallyl aldehyde <=> trans-3-Chloro-2-propene-1-ol. trans-3-Chloro-2-propene-1-ol + NAD+ <=> trans-3-Chloroallyl aldehyde + NADH + H+ (R05233, EC 1.1.1.1). Catalysed by alcohol dehydrogenase: adhA, adhE; S-(hydroxymethyl)glutathione dehydrogenase / alcohol dehydrogenase: adhB; alcohol dehydrogenase, propanol-preferring: adhA.
* trans-3-Chloro-2-propene-1-ol <=> trans-1,3-Dichloropropene. trans-1,3-Dichloropropene + H2O <=> trans-3-Chloro-2-propene-1-ol + Hydrochloric acid (R05367, EC 3.8.1.5). Catalysed by haloalkane dehalogenase: MAP_0345c, MAP_2057.
* cis-3-Chloroacrylic acid <=> cis-3-Chloroallyl aldehyde. cis-3-Chloroallyl aldehyde + H2O <=> cis-3-Chloroacrylic acid + 2 H+ (R05238, EC 1.2.1.3). Catalysed by aldehyde dehydrogenase (NAD+): aldA, MAP_1658, MAP_2338, MAP_2583c, MAP_2648c, MAP_3513, MAP_3566, MAP_3662c.
* cis-3-Chloroallyl aldehyde <=> cis-3-Chloro-2-propene-1-ol. cis-3-Chloro-2-propene-1-ol + NAD+ <=> cis-3-Chloroallyl aldehyde + NADH + H+ (R05234, EC 1.1.1.1). Catalysed by alcohol dehydrogenase: adhA, adhE; S-(hydroxymethyl)glutathione dehydrogenase / alcohol dehydrogenase: adhB; alcohol dehydrogenase, propanol-preferring: adhA.
* cis-3-Chloro-2-propene-1-ol <=> cis-1,3-Dichloropropene. cis-1,3-Dichloropropene + H2O <=> cis-3-Chloro-2-propene-1-ol + Hydrochloric acid (R05368, EC 3.8.1.5). Catalysed by haloalkane dehalogenase: MAP_0345c, MAP_2057.
* Chloroacetic acid <=> Chloroacetaldehyde. Chloroacetaldehyde + NAD+ + H2O <=> Chloroacetic acid + NADH + H+ (R05286, EC 1.2.1.3). Catalysed by aldehyde dehydrogenase (NAD+): aldA, MAP_1658, MAP_2338, MAP_2583c, MAP_2648c, MAP_3513, MAP_3566, MAP_3662c.
* 2-Chloroethanol <=> 1,2-Dichloroethane. 1,2-Dichloroethane + H2O <=> 2-Chloroethanol + Hydrochloric acid (R05284, EC 3.8.1.5). Catalysed by haloalkane dehalogenase: MAP_0345c, MAP_2057.
* Chloroacetic acid <=> Glycolate. Chloroacetic acid + H2O <=> Glycolate + Hydrochloric acid (R05287, EC 3.8.1.2). Catalysed by 2-haloacid dehalogenase: yfnB (MAP_1728c).
* Adipyl-CoA <=> 5-Carboxy-2-pentenoyl-CoA. Adipyl-CoA + FAD <=> 5-Carboxy-2-pentenoyl-CoA + FADH2 (R06943, EC 1.3.99.-). Catalysed by acyl-CoA dehydrogenase: fadE25 (MAP_2409).
* cis-2-Chloro-4-carboxymethylenebut-2-en-1,4-olide <=> 2-Chloromaleylacetate. cis-2-Chloro-4-carboxymethylenebut-2-en-1,4-olide + H2O <=> 2-Chloromaleylacetate (R05511, EC 3.1.1.45). Catalysed by carboxymethylenebutenolidase: MAP_1803, MAP_2870.
* Biuret <=> Urea-1-carboxylate. Biuret + H2O <=> Urea-1-carboxylate + Ammonia (R05563, EC 3.5.1.84). Catalysed by biuret amidohydrolase: MAP_2378.
* Cobalt-precorrin 3 <=> Cobalt-precorrin 4. Cobalt-precorrin 3 + S-Adenosyl-L-methionine <=> Cobalt-precorrin 4 + S-Adenosyl-L-homocysteine (R05809, EC 2.1.1.131). Catalysed by precorrin-2 C20-methyltransferase / precorrin-3B C17-methyltransferase: cobI.
* 4'-Hydroxyacetophenone <=> 4-Hydroxyphenyl acetate. 4'-Hydroxyacetophenone + NADPH + H+ + Oxygen <=> 4-Hydroxyphenyl acetate + NADP+ + H2O (R06892, EC 1.14.13.84). Catalysed by 4-hydroxyacetophenone monooxygenase: MAP_1620.
* 4-Fluoromuconolactone <=> 2-Maleylacetate. 4-Fluoromuconolactone + H2O <=> 2-Maleylacetate + Hydrofluoric acid (R08121, EC 3.1.1.45). Catalysed by carboxymethylenebutenolidase: MAP_1803, MAP_2870.
* Linamarin <=> Acetone cyanohydrin. Linamarin + H2O <=> Acetone cyanohydrin + beta-D-Glucose (R10040, EC 3.2.1.21). Catalysed by beta-glucosidase: bglS.
* (S)-2-Aminobutanoate <=> 2-Oxobutanoate. (S)-2-Aminobutanoate + 2-Oxoglutarate <=> 2-Oxobutanoate + L-Glutamate (R10991, EC 2.6.1.42). Catalysed by branched-chain amino acid aminotransferase: ilvE.
* (S)-2-Aminobutanoate <=> gamma-L-Glutamyl-L-2-aminobutyrate. ATP + L-Glutamate + (S)-2-Aminobutanoate <=> ADP + Orthophosphate + gamma-L-Glutamyl-L-2-aminobutyrate (R10993, EC 6.3.2.2). Catalysed by glutamate---cysteine ligase: gshA.
* Triacylated phosphatidyl-myo-inositol tetramannoside <=> Triacylated phosphatidyl-myo-inositol pentamannoside. beta-D-Mannosylphosphodecaprenol + Triacylated phosphatidyl-myo-inositol tetramannoside <=> Decaprenol phosphate + Triacylated phosphatidyl-myo-inositol pentamannoside (R11997, EC 2.4.1.-). Catalysed by alpha-1,2-mannosyltransferase: MAP_2624c.
* Bilirubin <=> Biliverdin. Bilirubin + Oxidised coenzyme F420-(gamma-Glu)n <=> Biliverdin + Reduced coenzyme F420-(gamma-Glu)n (R12481, EC 1.3.98.-). Catalysed by F420H(2)-dependent biliverdin reductase: MAP_1820.
* Daidzin <=> Daidzein. Daidzin + H2O <=> Daidzein + beta-D-Glucose (R13051, EC 3.2.1.21). Catalysed by beta-glucosidase: bglS.
* 1,3,4,6-Tetrachloro-1,4-cyclohexadiene + H2O <=> 2,4,5-Trichloro-2,5-cyclohexadiene-1-ol + Hydrochloric acid (R05369, EC 3.8.1.5). Catalysed by haloalkane dehalogenase: MAP_0345c, MAP_2057.
* 2,4,5-Trichloro-2,5-cyclohexadiene-1-ol + H2O <=> 2,5-Dichloro-2,5-cyclohexadiene-1,4-diol + Hydrochloric acid (R05370, EC 3.8.1.5). Catalysed by haloalkane dehalogenase: MAP_0345c, MAP_2057.

Other genes on the map
* MAP_0541c: hypothetical protein [K01822; EC 5.3.3.1]
* MAP_0594c: hypothetical protein [K01822; EC 5.3.3.1]
* MAP_2478: hypothetical protein [K01822; EC 5.3.3.1]
* MAP_2705c: hypothetical protein [K01822; EC 5.3.3.1]
* atpB (MAP_2457c): F-type H+-transporting ATPase subunit a [K02108]
* atpH (MAP_2454c): F-type H+-transporting ATPase subunit b [K02109, K02113]
* atpF (MAP_2455c): F-type H+-transporting ATPase subunit b [K02109]
* atpE (MAP_2456c): F-type H+-transporting ATPase subunit c [K02110]
* atpA (MAP_2453c): AtpA [K02111; EC 7.1.2.2, 7.2.2.1]
* atpD (MAP_2451c): AtpD [K02112; EC 7.1.2.2, 7.2.2.1]
* atpC (MAP_2450c): F-type H+-transporting ATPase subunit epsilon [K02114]
* atpG (MAP_2452c): F-type H+-transporting ATPase subunit gamma [K02115]
* ctaD (MAP_3091c): CtaD [K02274; EC 7.1.1.9]
* ctaC (MAP_1940c): CtaC [K02275; EC 7.1.1.9]
* ctaE (MAP_1932): CtaE [K02276; EC 7.1.1.9]
* fdxB (MAP_0679c): ferredoxin [K02639]
* MAP_0953: hypothetical protein [K02847; EC 2.4.99.26]
* pbpB (MAP_1903c): PbpB [K03587; EC 3.4.16.4]
* MAP_0947c: hypothetical protein [K03885; EC 1.6.5.9]
* ndh (MAP_1561c): Ndh [K03885; EC 1.6.5.9]
* MAP_3265: hypothetical protein [K03885; EC 1.6.5.9]
* MAP_3874c: hypothetical protein [K03885; EC 1.6.5.9]
* qcrC (MAP_1933): QcrC [K03889; EC 7.1.1.8]
* qcrA (MAP_1934): QcrA [K03890; EC 7.1.1.8]
* qcrB (MAP_1935): QcrB [K03891; EC 7.1.1.8]
* pbpA (MAP_0019c): penicillin-binding protein A [K05364]
* dacB (MAP_2979): DacB [K07258; EC 3.4.16.4]
* MAP_3448: hypothetical protein [K07258; EC 3.4.16.4]
* MAP_0436: hypothetical protein [K07259; EC 3.4.16.4, 3.4.21.-]
* MAP_0233c: hypothetical protein [K13686; EC 2.4.2.46]
* MAP_0215: arabinofuranosyltransferase [K13687; EC 2.4.2.-]
* MAP_3432: hypothetical protein [K21302; EC 3.1.3.64]
* desA3 (MAP_3343c): NADPH-dependent stearoyl-CoA 9-desaturase [K22769; EC 1.14.19.-]
* desA3 (MAP_3546): NADPH-dependent stearoyl-CoA 9-desaturase [K22769; EC 1.14.19.-]
* MAP_1939c: hypothetical protein [K27109; EC 7.1.1.9]
* MAP_3381: cell wall biosynthesis protein [K27775]

Modules complete in this genome
* Valine/isoleucine biosynthesis, pyruvate => valine / 2-oxobutanoate => isoleucine (M00019)
* Serine biosynthesis, glycerate-3P => serine (M00020)
* Cysteine biosynthesis, serine => cysteine (M00021)
* GABA (gamma-Aminobutyrate) shunt (M00027)
* C10-C20 isoprenoid biosynthesis, bacteria (M00364)
* C10-C20 isoprenoid biosynthesis, archaea (M00365)
* Histidine biosynthesis, PRPP => histidine (M00026)
* Ornithine biosynthesis, glutamate => ornithine (M00028)
* De novo purine biosynthesis, PRPP + glutamine => IMP (M00048)
* Adenine ribonucleotide biosynthesis, IMP => ADP,ATP (M00049)
* Guanine ribonucleotide biosynthesis, IMP => GDP,GTP (M00050)
* Pyrimidine ribonucleotide biosynthesis, UMP => UDP/UTP,CDP/CTP (M00052)
* Deoxyribonucleotide biosynthesis, ADP/GDP/CDP/UDP => dATP/dGTP/dCTP/dUTP (M00053)
* beta-Oxidation, acyl-CoA synthesis (M00086)
* Cysteine biosynthesis, homocysteine + serine => cysteine (M00338)
* NADH:quinone oxidoreductase, prokaryotes (M00144)
* Succinate dehydrogenase, prokaryotes (M00149)
* Citrate cycle, first carbon oxidation, oxaloacetate => 2-oxoglutarate (M00010)
* Citrate cycle, second carbon oxidation, 2-oxoglutarate => oxaloacetate (M00011)
* Glyoxylate cycle (M00012)
* Glycolysis, core module involving three-carbon compounds (M00002)
* Gluconeogenesis, oxaloacetate => fructose-6P (M00003)
* Pentose phosphate pathway (Pentose phosphate cycle) (M00004)
* PRPP biosynthesis, ribose-5P => PRPP (M00005)
* Pentose phosphate pathway, oxidative phase, glucose-6P => ribulose-5P (M00006)
* Glycolysis (Embden-Meyerhof pathway), glucose => pyruvate (M00001)
* NAD biosynthesis, aspartate => quinolinate => NAD (M00115)
* Pantothenate biosynthesis, valine/L-aspartate => pantothenate (M00119)
* Pentose phosphate pathway, non-oxidative phase, fructose-6P => ribose-5P (M00007)
* Citrate cycle (TCA cycle, Krebs cycle) (M00009)
* Proline biosynthesis, glutamate => proline (M00015)
* Lysine biosynthesis, succinyl-DAP pathway, aspartate => lysine (M00016)
* Methionine biosynthesis, aspartate => homoserine => methionine (M00017)
* Threonine biosynthesis, aspartate => homoserine => threonine (M00018)
* Coenzyme A biosynthesis, pantothenate => CoA (M00120)
* Cobalamin biosynthesis, cobyrinate a,c-diamide => cobalamin (M00122)
* Biotin biosynthesis, pimeloyl-ACP/CoA => biotin (M00123)
* C5 isoprenoid biosynthesis, non-mevalonate pathway (M00096)
* Lycopene biosynthesis, geranylgeranyl-PP => lycopene (M00097)
* Propanoyl-CoA metabolism, propanoyl-CoA => succinyl-CoA (M00741)
* Assimilatory sulfate reduction, sulfate => H2S (M00176)
* Trans-cinnamate degradation, trans-cinnamate => acetyl-CoA (M00545)
* Cytochrome bc1 complex respiratory unit (M00151)
* Cytochrome c oxidase, prokaryotes (M00155)
* UDP-Glc biosynthesis, Glc => UDP-Glc (M00549)
* Glycine cleavage system (M00621)
* Galactose degradation, Leloir pathway, galactose => alpha-D-glucose-1P (M00632)
* UDP-Gal biosynthesis, Gal => UDP-Gal (M00554)
* Dissimilatory nitrate reduction, nitrate => ammonia (M00530)
* Isoleucine biosynthesis, threonine => 2-oxobutanoate => isoleucine (M00570)
* F-type ATPase, prokaryotes and chloroplasts (M00157)
* Phosphate acetyltransferase-acetate kinase pathway, acetyl-CoA => acetate (M00579)
* Leucine biosynthesis, 2-oxoisovalerate => 2-oxoisocaproate (M00432)
* Fatty acid biosynthesis, initiation (M00082)
* Fatty acid biosynthesis, elongation (M00083)
* CAM (Crassulacean acid metabolism), dark (M00168)
* Pyruvate oxidation, pyruvate => acetyl-CoA (M00307)
* beta-Oxidation (M00087)
* Phosphatidylethanolamine (PE) biosynthesis, PA => PS => PE (M00093)
* Arginine biosynthesis, ornithine => arginine (M00844)
* Siroheme biosynthesis, glutamyl-tRNA => siroheme (M00846)
* dTDP-L-Rha biosynthesis, Glc-1P => dTDP-L-Rha (M00793)
* Glycogen biosynthesis, glucose-1P => glycogen/starch (M00854)
* Lipoic acid biosynthesis, plants and bacteria, octanoyl-ACP => dihydrolipoyl-E2/H (M00881)
* Pyrimidine deoxyribonucleotide biosynthesis, UDP => dTTP (M00938)
* Proline degradation, proline => glutamate (M00970)
* Proline metabolism (M00972)
* Heme biosynthesis, bacteria, glutamyl-tRNA => coproporphyrin III => heme (M00926)
* UDP-GlcNAc biosynthesis, prokaryotes, Fru-6P => UDP-GlcNAc (M00909)
* Pyridoxal phosphate biosynthesis, R5P + glyceraldehyde-3P + glutamine => pyridoxal-P (M00916)
* UDP-MurNAc biosynthesis, Fru-6P => UDP-MurNAc (M00995)
* GDP-L-Fuc biosynthesis, GDP-Man => GDP-L-Fuc (M01016)
* UDP-GlcA/GalA biosynthesis, UDP-Glc => UDP-GlcA => UDP-GalA (M00999)
* Ergothioneine biosynthesis, bacteria, histidine => ergothioneine (M01062)
* Ornithine-ammonia cycle (M00978)
* Galactofuranan biosynthesis, decaprenyl phosphate + UDP-GlcNAc (+ dTDP-Rha/UDP-Galf) => GL-5 (M00888)
* Mycolic acid biosynthesis, meromycolic acid + alpha-carboxyacyl-CoA + trehalose => TMM => TDM/mAGP/GMM (M00887)
* UDP-Galf biosynthesis, UDP-Glc => UDP-Galf (M01004)
* Meromycolic acid biosynthesis, initiation and elongation FAS II (KasA) (M00885)
* Methylcitrate cycle (M00982)
* GDP-Man biosynthesis, Fru-6P => GDP-Man (M01000)
* Meromycolic acid biosynthesis, initiation and elongation FAS II (KasA and KasB) (M00886)

Related pathways
* Glycolysis / Gluconeogenesis; Citrate cycle (TCA cycle); Pentose phosphate pathway; Pentose and glucuronate interconversions; Fructose and mannose metabolism; Galactose metabolism; Ascorbate and aldarate metabolism; Fatty acid biosynthesis; Fatty acid degradation; Steroid biosynthesis; Secondary bile acid biosynthesis; Ubiquinone and other terpenoid-quinone biosynthesis; Oxidative phosphorylation; Arginine biosynthesis; Purine metabolism; Pyrimidine metabolism; Alanine, aspartate and glutamate metabolism; Glycine, serine and threonine metabolism; Monobactam biosynthesis; Cysteine and methionine metabolism; Valine, leucine and isoleucine degradation; Valine, leucine and isoleucine biosynthesis; Lysine biosynthesis; Lysine degradation; Arginine and proline metabolism; Carbapenem biosynthesis; Histidine metabolism; Tyrosine metabolism; Phenylalanine metabolism; Chlorocyclohexane and chlorobenzene degradation; Benzoate degradation; Fluorobenzoate degradation; Tryptophan metabolism; Phenylalanine, tyrosine and tryptophan biosynthesis; Novobiocin biosynthesis; beta-Alanine metabolism; Taurine and hypotaurine metabolism; Selenocompound metabolism; Cyanoamino acid metabolism; D-Amino acid metabolism; Glutathione metabolism; Starch and sucrose metabolism; Other types of O-glycan biosynthesis; Mannose type O-glycan biosynthesis; Amino sugar and nucleotide sugar metabolism; Streptomycin biosynthesis; Polyketide sugar unit biosynthesis; Acarbose and validamycin biosynthesis; Lipopolysaccharide biosynthesis; O-Antigen nucleotide sugar biosynthesis; O-Antigen repeat unit biosynthesis; Exopolysaccharide biosynthesis; Peptidoglycan biosynthesis; Teichoic acid biosynthesis; Glycerolipid metabolism; Inositol phosphate metabolism; Glycerophospholipid metabolism; Lipoarabinomannan (LAM) biosynthesis; Arabinogalactan biosynthesis - Mycobacterium; alpha-Linolenic acid metabolism; Pyruvate metabolism; Dioxin degradation; Xylene degradation; Toluene degradation; Chloroalkane and chloroalkene degradation; Naphthalene degradation; Aminobenzoate degradation; Glyoxylate and dicarboxylate metabolism; Propanoate metabolism; Styrene degradation; Butanoate metabolism; C5-Branched dibasic acid metabolism; One carbon pool by folate; Methane metabolism; Carbon fixation by Calvin cycle; Other carbon fixation pathways; Thiamine metabolism; Riboflavin metabolism; Vitamin B6 metabolism; Nicotinate and nicotinamide metabolism; Pantothenate and CoA biosynthesis; Biotin metabolism; Lipoic acid metabolism; Folate biosynthesis; Porphyrin metabolism; Terpenoid backbone biosynthesis; Limonene degradation; Carotenoid biosynthesis; Pinene, camphor and geraniol degradation; Nitrogen metabolism; Sulfur metabolism; Caprolactam degradation; Degradation of flavonoids; Drug metabolism - other enzymes; Steroid degradation; Biosynthesis of various plant secondary metabolites; Biosynthesis of unsaturated fatty acids; Biosynthesis of siderophore group nonribosomal peptides; Biosynthesis of vancomycin group antibiotics; Biosynthesis of enediyne antibiotics
